Cardiolipin Biosynthesis CL(i-13:0/i-17:0/a-13:0/i-18:0) (SMP0058537, PW059462)

Organism: Homo sapiens
Category: Disease

Description:
Cardiolipin (CL) is an important component of the inner mitochondrial membrane where it constitutes about 20% of the total lipid composition. It is essential for the optimal function of numerous enzymes that are involved in mitochondrial energy metabolism. (Wikipedia) Cardiolipin biosynthesis occurs mainly in the mitochondria, but there also exists an alternative synthesis route for CDP-diacylglycerol that takes place in the endoplasmic reticulum. This second route may supplement this pathway. All membrane-localized enzymes are coloured dark green in the image. First, dihydroxyacetone phosphate (or glycerone phosphate) from glycolysis is used by the cytosolic enzyme glycerol-3-phosphate dehydrogenase [NAD(+)] to synthesize sn-glycerol 3-phosphate. Second, the mitochondrial outer membrane enzyme glycerol-3-phosphate acyltransferase esterifies an acyl-group to the sn-1 position of sn-glycerol 3-phosphate to form 1-acyl-sn-glycerol 3-phosphate (lysophosphatidic acid or LPA). Third, the enzyme 1-acyl-sn-glycerol-3-phosphate acyltransferase converts LPA into phosphatidic acid (PA or 1,2-diacyl-sn-glycerol 3-phosphate) by esterifying an acyl-group to the sn-2 position of the glycerol backbone. PA is then transferred to the inner mitochondrial membrane to continue cardiolipin synthesis. Fourth, magnesium-dependent phosphatidate cytidylyltransferase catalyzes the conversion of PA into CDP-diacylglycerol. Fifth, CDP-diacylglycerol--glycerol-3-phosphate 3-phosphatidyltransferase synthesizes phosphatidylglycerophosphate (PGP). Sixth, phosphatidylglycerophosphatase and protein-tyrosine phosphatase dephosphorylates PGP to form phosphatidylglycerol (PG). Last, cardiolipin synthase catalyzes the synthesis of cardiolipin by transferring a phosphatidyl group from a second CDP-diacylglycerol to PG. It requires a divalent metal cation cofactor. Newly synthesized cardiolipins undergo remodeling, a process carried out by the enzyme tafazzin. A mutated tafazzin gene disrupts this post-synthetic remodeling and causes Barth syndrome (BTHS), an X-linked human disease (PMID: 16973164). BTHS patients seem to lack acyl specificity and consequently, many potential cardiolipin species can exist (PMID: 16226238).

Proteins:
Phosphatidate cytidylyltransferase 2 (CDS2, O95674); Cardiolipin synthase (CRLS1, Q9UJA2); CDP-diacylglycerol--glycerol-3-phosphate 3-phosphatidyltransferase, mitochondrial (PGS1, Q32NB8); Glycerol-3-phosphate acyltransferase 1, mitochondrial (GPAM, Q9HCL2); Glycerol-3-phosphate dehydrogenase [NAD(+)], cytoplasmic (GPD1, P21695); Phosphatidylglycerophosphatase and protein-tyrosine phosphatase 1 (PTPMT1, Q8WUK0); 1-acyl-sn-glycerol-3-phosphate acyltransferase epsilon (AGPAT5, Q9NUQ2)

Metabolites:
CDP-DG(a-13:0/i-18:0); CDP-DG(i-13:0/i-17:0); CL(i-13:0/i-17:0/a-13:0/i-18:0); Coenzyme A; Cytidine monophosphate; Cytidine triphosphate; Dihydroxyacetone phosphate; Glycerol 3-phosphate; Hydrogen Ion; Isoheptadecanoyl-CoA; Isotridecanoyl-CoA; LPA(i-13:0/0:0); NAD; NADH; PA(i-13:0/i-17:0); PG(i-13:0/i-17:0); PGP(i-13:0/i-17:0); Phosphate; Pyrophosphate; Water

Reactions:
1. NADH + Dihydroxyacetone phosphate + Hydrogen Ion => NAD + Glycerol 3-phosphate; enzyme: Glycerol-3-phosphate dehydrogenase [NAD(+)], cytoplasmic (GPD1)
2. Isotridecanoyl-CoA + Glycerol 3-phosphate => Coenzyme A + LPA(i-13:0/0:0); enzyme: Glycerol-3-phosphate acyltransferase 1, mitochondrial (GPAM)
3. LPA(i-13:0/0:0) + Isoheptadecanoyl-CoA => Coenzyme A + PA(i-13:0/i-17:0); enzyme: 1-acyl-sn-glycerol-3-phosphate acyltransferase epsilon (AGPAT5)
4. Cytidine triphosphate + PA(i-13:0/i-17:0) => CDP-DG(i-13:0/i-17:0) + Pyrophosphate; enzyme: Phosphatidate cytidylyltransferase 2 (CDS2); EC 2.7.7.41
5. CDP-DG(i-13:0/i-17:0) + Glycerol 3-phosphate => Cytidine monophosphate + PGP(i-13:0/i-17:0); enzyme: CDP-diacylglycerol--glycerol-3-phosphate 3-phosphatidyltransferase, mitochondrial (PGS1); EC 2.7.8.5
6. Water + PGP(i-13:0/i-17:0) => PG(i-13:0/i-17:0) + Phosphate; enzyme: Phosphatidylglycerophosphatase and protein-tyrosine phosphatase 1 (PTPMT1)
7. CDP-DG(a-13:0/i-18:0) + PG(i-13:0/i-17:0) => Cytidine monophosphate + CL(i-13:0/i-17:0/a-13:0/i-18:0); enzyme: Cardiolipin synthase (CRLS1)

Linked pathways:
Glycolysis via Dihydroxyacetone phosphate

References:
PMID 16678169, PMID 21173190, PMID 22409430, PMID 18238778, PMID 16460752, PMID 24549054, PMID 7772607, PMID 14702039, PMID 17974005